Inositol phosphate metabolism in Leptospira borgpetersenii serovar Hardjo-bovis (strain JB197)
Subsystem of Path2Models BMID000000140308, a genome-scale metabolic model of Leptospira borgpetersenii serovar Hardjo-bovis (strain JB197). It holds 4 reactions and 4 genes.
The model assigns no subsystems; reactions are grouped by the KEGG pathway of their KEGG reaction, so a group may be only a fragment of its pathway. Arrows are two-way because the pipeline did not curate directions.

1. D-glyceraldehyde-3-phosphate aldose-ketose-isomerase (MNXR5115_i), EC 5.3.1.1
   glycerone phosphate <-> D-glyceraldehyde 3-phosphate  (intracellular)
   Genes: LBJ_1218

2. 1D-myo-Inositol 3-phosphate phosphohydrolase (MNXR3546_i), EC 3.1.3.25
   H2O + 1D-myo-inositol 3-phosphate(2-) <-> myo-inositol + phosphate  (intracellular)
   Genes: LBJ_0165 or LBJ_1308 or LBJ_2986

3. 1D-myo-Inositol 4-phosphate phosphohydrolase (MNXR3547_i), EC 3.1.3.25
   H2O + 1D-myo-inositol 4-phosphate(2-) <-> myo-inositol + phosphate  (intracellular)
   Genes: LBJ_0165 or LBJ_1308 or LBJ_2986

4. 1D-myo-Inositol 1-phosphate phosphohydrolase (MNXR3542_i), EC 3.1.3.25
   H2O + 1D-myo-inositol 1-phosphate(2-) <-> myo-inositol + phosphate  (intracellular)
   Genes: LBJ_0165 or LBJ_1308 or LBJ_2986

Genes: LBJ_1218, LBJ_0165, LBJ_1308, LBJ_2986